Glycolysis / Gluconeogenesis in Escherichia coli (strain B / BL21-DE3)
Subsystem of Path2Models BMID000000142338, a genome-scale metabolic model of Escherichia coli (strain B / BL21-DE3). It holds 49 reactions and 93 genes.
The model assigns no subsystems; reactions are grouped by the KEGG pathway of their KEGG reaction, so a group may be only a fragment of its pathway. Arrows are two-way because the pipeline did not curate directions.

- D-fructofuranose 1,6-bisphosphate(4-) <-> D-glyceraldehyde 3-phosphate + glycerone phosphate in the intracellular. D-fructose-1,6-bisphosphate D-glyceraldehyde-3-phosphate-lyase (glycerone-phosphate-forming) (EC 4.1.2.13), encoded by ECD_02756 or MetaCyc_GIYE_1758_MONOMER or MetaCyc_GIYE_3802_MONOMER or MetaCyc_GIYE_2022_MONOMER or MetaCyc_GIYE_2777_MONOMER.
- H(+) + NADH(2-) + 3-phosphonato-D-glyceroyl phosphate(4-) <-> D-glyceraldehyde 3-phosphate + NAD(+) + phosphate in the intracellular. D-glyceraldehyde-3-phosphate:NAD+ oxidoreductase (phosphorylating) (EC 1.2.1.12, 1.2.1.13, 1.2.1.59), encoded by ECD_01371 or ECD_01748 or MetaCyc_GIYE_1404_MONOMER or MetaCyc_GIYE_1764_MONOMER.
- glycerone phosphate <-> D-glyceraldehyde 3-phosphate in the intracellular. D-glyceraldehyde-3-phosphate aldose-ketose-isomerase (EC 5.3.1.1), encoded by ECD_03804 or MetaCyc_GIYE_3840_MONOMER.
- H(+) + 3-phosphonato-D-glyceroyl phosphate(4-) + NADPH <-> NADP(+) + D-glyceraldehyde 3-phosphate + phosphate in the intracellular. D-glyceraldehyde-3-phosphate:NADP+ oxidoreductase (phosphorylating) (EC 1.2.1.13, 1.2.1.59), encoded by ECD_01371 or ECD_01748 or MetaCyc_GIYE_1404_MONOMER.
- H2O + NADP(+) + D-glyceraldehyde 3-phosphate <-> 2 H(+) + 3-phospho-D-glycerate + NADPH in the intracellular. D-glyceraldehyde 3-phosphate:NADP+ oxidoreductase (EC 1.2.1.9), encoded by MetaCyc_GIYE_1404_MONOMER or MetaCyc_GIYE_2779_MONOMER.
- 3-phospho-D-glycerate <-> 2-phospho-D-glycerate in the intracellular. 2-Phospho-D-glycerate 2,3-phosphomutase (EC 5.4.2.1, 5.4.2.4), encoded by ECD_00708 or ECD_03470 or ECD_04271 or MetaCyc_GIYE_3491_MONOMER or MetaCyc_GIYE_715_MONOMER or MetaCyc_GIYE_4329_MONOMER.
- H2O + phosphoenolpyruvate <-> 2-phospho-D-glycerate in the intracellular. 2-phospho-D-glycerate hydro-lyase (phosphoenolpyruvate-forming) (EC 4.2.1.11), encoded by ECD_02624 or MetaCyc_GIYE_2171_MONOMER or MetaCyc_GIYE_2638_MONOMER.
- 3-phosphonato-D-glyceroyl phosphate(4-) + ADP <-> 3-phospho-D-glycerate + ATP in the intracellular. ATP:3-phospho-D-glycerate 1-phosphotransferase (EC 2.7.2.3), encoded by ECD_02757 or MetaCyc_GIYE_2778_MONOMER.
- H(+) + NADPH + acetaldehyde <-> ethanol + NADP(+) in the intracellular. Ethanol:NADP+ oxidoreductase (EC 1.1.1.1, 1.1.1.184, 1.1.1.191, 1.1.1.2, 1.1.1.21, 1.1.1.215, 1.1.1.263, 1.1.1.265, 1.1.1.283, 1.1.1.71, 1.1.1.72, 1.1.1.79, 1.1.1.91), encoded by ECD_00310 or ECD_01215 or ECD_01436 or ECD_02344 or ECD_03444.
- H(+) + NADH(2-) + acetaldehyde <-> ethanol + NAD(+) in the intracellular. ethanol:NAD+ oxidoreductase (EC 1.1.1.1, 1.1.1.6, 1.1.1.71, 1.1.1.78), encoded by ECD_00310 or ECD_01215 or ECD_01436 or ECD_03444 or ECD_02344 or MetaCyc_GIYE_318_MONOMER or MetaCyc_GIYE_1469_MONOMER.
- 2 H(+) + 2 ferrocytochrome c + acetaldehyde <-> 2 ferricytochrome c + ethanol in the intracellular. ethanol:cytochrome c oxidoreductase (EC 1.1.2.8), encoded by ECD_00310 or ECD_01215 or ECD_01436 or ECD_02344 or ECD_03444.
- 2 H(+) + 2 a reduced cytochrome cL + acetaldehyde <-> ethanol + 2 Cytochrome cL in the intracellular. ethanol:cytochrome c oxidoreductase (EC 1.1.2.7), encoded by ECD_00310 or ECD_01215 or ECD_01436 or ECD_02344 or ECD_03444.
- H(+) + NADH(2-) + Enzyme N6-(lipoyl)lysine <-> dihydrolipoylprotein + NAD(+) in the intracellular. enzyme N6-(dihydrolipoyl)lysine:NAD+ oxidoreductase (EC 1.8.1.4), encoded by ECD_00115 or ECD_00685 or ECD_00686 or ECD_00113 or ECD_00114.
- dihydrolipoylprotein + acetyl-CoA(4-) <-> CoA + [Dihydrolipoyllysine-residue acetyltransferase] S-acetyldihydrolipoyllysine in the intracellular. acetyl-CoA:enzyme N6-(dihydrolipoyl)lysine S-acetyltransferase (EC 2.3.1.12), encoded by ECD_00114 or ECD_00113 or ECD_00115.
- H(+) + [Dihydrolipoyllysine-residue acetyltransferase] S-acetyldihydrolipoyllysine + Thiamine diphosphate <-> 2-Hydroxyethyl-ThPP + Enzyme N6-(lipoyl)lysine in the intracellular. R03270 (EC 1.2.4.1), encoded by ECD_00113 or ECD_00114 or ECD_00115.
- H(+) + H(+) + pyruvate + Thiamine diphosphate <-> CO(2) + 2-Hydroxyethyl-ThPP in the intracellular. pyruvate:thiamin diphosphate acetaldehydetransferase (decarboxylating) (EC 1.2.4.1, 2.2.1.6, 4.1.1.1), encoded by ECD_00113 or ECD_00079 or ECD_00080 or ECD_03554 or ECD_03555 or ECD_03646 or ECD_03647 or ECD_00114 or ECD_00115 or MetaCyc_GIYE_906_MONOMER or MetaCyc_GIYE_113_MONOMER.
- CO(2) + ADP + phosphoenolpyruvate <-> ATP + oxaloacetate in the intracellular. ATP:oxaloacetate carboxy-lyase (transphosphorylating;phosphoenolpyruvate-forming) (EC 4.1.1.49), encoded by ECD_03255 or ECD_03841 or MetaCyc_GIYE_3275_MONOMER.
- H(+) + oxaloacetate + GTP <-> CO(2) + GDP(2-) + phosphoenolpyruvate in the intracellular. GTP:oxaloacetate carboxy-lyase (adding GTP;phosphoenolpyruvate-forming) (EC 4.1.1.32), encoded by ECD_03255 or ECD_03841.
- H(+) + CO(2) + reduced ferredoxin + acetyl-CoA(4-) <-> CoA + oxidized ferredoxin + pyruvate in the intracellular. pyruvate:ferredoxin 2-oxidoreductase (CoA-acetylating) (EC 1.2.7.-, 1.2.7.1), encoded by ECD_00113 or ECD_00114 or ECD_00115 or ECD_00790 or ECD_00907 or ECD_02981 or ECD_03836 or ECD_01349 or MetaCyc_GIYE_1382_MONOMER.
- pyruvate + ATP <-> H(+) + ADP + phosphoenolpyruvate in the intracellular. ATP:pyruvate 2-O-phosphotransferase (EC 2.7.1.40), encoded by ECD_01645 or ECD_01825 or ECD_02410 or ECD_01671 or MetaCyc_GIYE_1662_MONOMER or MetaCyc_GIYE_1841_MONOMER.
- H(+) + CO(2) + phosphoenolpyruvate + IDP <-> ITP(3-) + oxaloacetate in the intracellular. ITP:oxaloacetate carboxy-lyase (adding ITP; phosphoenolpyruvate-forming) (EC 4.1.1.32, 4.1.1.49), encoded by ECD_03255 or ECD_03841.
- H(+) + NADH(2-) + pyruvate <-> (S)-lactate + NAD(+) in the intracellular. (S)-Lactate:NAD+ oxidoreductase (EC 1.1.1.27), encoded by ECD_03463 or MetaCyc_GIYE_3109_MONOMER.
- H2O + acetaldehyde + NAD(+) <-> 2 H(+) + NADH(2-) + acetate in the intracellular. Acetaldehyde:NAD+ oxidoreductase (EC 1.17.1.4, 1.2.1.18, 1.2.1.19, 1.2.1.21, 1.2.1.22, 1.2.1.24, 1.2.1.28, 1.2.1.3, 1.2.1.31, 1.2.1.32, 1.2.1.36, 1.2.1.39, 1.2.1.41, 1.2.1.46, 1.2.1.47, 1.2.1.48, 1.2.1.5, 1.2.1.69, 1.2.1.8, 1.5.1.12), encoded by MetaCyc_GIYE_276_MONOMER.
- diphosphate(3-) + AMP + acetyl-CoA(4-) <-> CoA + acetate + ATP in the intracellular. Acetate:CoA ligase (AMP-forming) (EC 6.2.1.1), encoded by ECD_03941 or MetaCyc_GIYE_3989_MONOMER.
- CoA + acetate + ATP <-> acetyl-CoA(4-) + ADP + phosphate in the intracellular. Acetate:CoA ligase (ADP-forming) (EC 6.2.1.13), encoded by ECD_03941.
- H2O + NADP(+) + acetaldehyde <-> 2 H(+) + acetate + NADPH in the intracellular. Acetaldehyde:NADP+ oxidoreductase (EC 1.2.1.3, 1.2.1.4, 1.2.1.5), no gene assigned.
- H(+) + D-fructofuranose 1,6-bisphosphate(4-) + ADP <-> ATP + beta-D-fructofuranose 6-phosphate(2-) in the intracellular. ATP:D-fructose-6-phosphate 1-phosphotransferase (EC 2.7.1.11), encoded by ECD_01692 or ECD_03801 or ECD_03810 or ECD_04100 or MetaCyc_GIYE_1708_MONOMER or MetaCyc_GIYE_3837_MONOMER.
- H2O + D-fructofuranose 1,6-bisphosphate(4-) <-> beta-D-fructofuranose 6-phosphate(2-) + phosphate in the intracellular. D-Fructose-1,6-bisphosphate 1-phosphohydrolase (EC 3.1.3.11), encoded by ECD_03810 or ECD_04100 or ECD_01692 or ECD_03801 or MetaCyc_GIYE_3846_MONOMER or MetaCyc_GIYE_4152_MONOMER.
- beta-D-fructofuranose 6-phosphate(2-) <-> alpha-D-glucose 6-phosphate(2-) in the intracellular. alpha-D-Glucose 6-phosphate ketol-isomerase (EC 5.3.1.9), encoded by ECD_03897 or MetaCyc_GIYE_3945_MONOMER.
- 2 H(+) + alpha-D-glucose 6-phosphate(2-) + Protein histidine <-> D-glucopyranose + Protein N(pi)-phospho-L-histidine in the intracellular. Protein-N(pai)-phosphohistidine:sugar N(pai)-phosphotransferase (EC 2.7.1.69), encoded by ECD_01097 or ECD_01590 or ECD_02317.
- 2 H(+) + arbutin 6-phosphate + Protein histidine <-> hydroquinone O-beta-D-glucopyranoside + Protein N(pi)-phospho-L-histidine in the intracellular. Protein-N(pai)-phosphohistidine:sugar N(pai)-phosphotransferase (EC 2.7.1.69), encoded by ECD_02317 or ECD_02565 or ECD_03566.
- 2 H(+) + salicin-6-phosphate + Protein histidine <-> salicin + Protein N(pi)-phospho-L-histidine in the intracellular. Protein-N(pai)-phosphohistidine:sugar N(pai)-phosphotransferase (EC 2.7.1.69), encoded by ECD_02317 or ECD_02565.
- alpha-D-glucose 6-phosphate(2-) <-> alpha-D-glucose 1-phosphate(2-) in the intracellular. alpha-D-Glucose 1-phosphate 1,6-phosphomutase (EC 5.4.2.10, 5.4.2.2, 5.4.2.5, 5.4.2.6, 5.4.2.8), encoded by ECD_00645 or MetaCyc_GIYE_645_MONOMER.
- H2O + alpha-D-glucose 1-phosphate(2-) <-> phosphate + alpha-D-glucose in the intracellular. alpha-D-glucose-1-phosphate phosphohydrolase (EC 3.1.3.10), encoded by ECD_01005.
- H(+) + alpha-D-glucose 6-phosphate(2-) + ADP <-> ATP + alpha-D-glucose in the intracellular. ATP:alpha-D-glucose 6-phosphotransferase (EC 2.7.1.1, 2.7.1.2), encoded by ECD_02298.
- H2O + alpha-D-glucose 6-phosphate(2-) <-> phosphate + alpha-D-glucose in the intracellular. alpha-D-Glucose 6-phosphate phosphohydrolase (EC 3.1.3.9), encoded by ECD_02298.
- an oligophosphate + alpha-D-glucose <-> an oligophosphate + alpha-D-glucose 6-phosphate(2-) in the intracellular. Polyphosphate:D-glucose 6-phosphotransferase (EC 2.7.1.63), encoded by ECD_02298.
- beta-D-glucose + an oligophosphate <-> an oligophosphate + beta-D-glucose 6-phosphate(2-) in the intracellular. Polyphosphate:D-glucose 6-phosphotransferase (EC 2.7.1.63), encoded by ECD_02298.
- beta-D-fructofuranose 6-phosphate(2-) <-> beta-D-glucose 6-phosphate(2-) in the intracellular. D-glucose-6-phosphate aldose-ketose-isomerase (EC 5.3.1.9), encoded by ECD_03897 or MetaCyc_GIYE_3945_MONOMER.
- H(+) + beta-D-glucose 6-phosphate(2-) + ADP <-> beta-D-glucose + ATP in the intracellular. ATP:beta-D-glucose 6-phosphotransferase (EC 2.7.1.1, 2.7.1.2), encoded by ECD_02298 or MetaCyc_GIYE_2297_MONOMER.
- H(+) + AMP + beta-D-glucose 6-phosphate(2-) <-> beta-D-glucose + ADP in the intracellular. ADP:D-glucose 6-phosphotransferase (EC 2.7.1.147), encoded by ECD_02298.
- beta-D-glucose <-> alpha-D-glucose in the intracellular. D-glucose 1-epimerase (EC 5.1.3.3), encoded by MetaCyc_GIYE_3800_MONOMER.
- H(+) + AMP + alpha-D-glucose 6-phosphate(2-) <-> ADP + alpha-D-glucose in the intracellular. ADP:D-glucose 6-phosphotransferase (EC 2.7.1.147), encoded by ECD_02298.
- alpha-D-glucose 1,6-bisphosphate(4-) + alpha-D-glucose <-> 2 alpha-D-glucose 1-phosphate(2-) in the intracellular. D-Glucose-1-phosphate:D-glucose-1-phosphate 6-phosphotransferase (EC 2.7.1.41), encoded by ECD_01005.
- alpha-D-glucose 6-phosphate(2-) <-> beta-D-glucose 6-phosphate(2-) in the intracellular. alpha-D-Glucose 6-phosphate ketol-isomerase (EC 5.1.3.15, 5.3.1.9), encoded by ECD_03897 or ECD_01749.
- H2O + arbutin 6-phosphate <-> hydroquinone + beta-D-glucose 6-phosphate(2-) in the intracellular. Arbutin 6-phosphate glucohydrolase (EC 3.2.1.86), encoded by ECD_01703 or ECD_02566 or ECD_02733 or ECD_03605 or MetaCyc_GIYE_1719_MONOMER or MetaCyc_GIYE_2582_MONOMER or MetaCyc_GIYE_2754_MONOMER or MetaCyc_GIYE_3626_MONOMER.
- H2O + salicin-6-phosphate <-> salicyl alcohol + beta-D-glucose 6-phosphate(2-) in the intracellular. Salicin 6-phosphate glucohydrolase (EC 3.2.1.86), encoded by ECD_01703 or ECD_02566 or ECD_02733 or ECD_03605 or MetaCyc_GIYE_1719_MONOMER or MetaCyc_GIYE_2582_MONOMER or MetaCyc_GIYE_2754_MONOMER or MetaCyc_GIYE_3626_MONOMER.
- H(+) + AMP + D-fructofuranose 1,6-bisphosphate(4-) <-> ADP + beta-D-fructofuranose 6-phosphate(2-) in the intracellular. ADP:D-fructose-6-phosphate 1-phosphotransferase (EC 2.7.1.146), encoded by ECD_01692 or ECD_03801 or ECD_03810 or ECD_04100.
- H(+) + 2,3-bisphosphonato-D-glycerate(5-) <-> 3-phosphonato-D-glyceroyl phosphate(4-) in the intracellular. 3-phospho-D-glycerate 1,2-phosphomutase (EC 5.4.2.1, 5.4.2.4), encoded by MetaCyc_GIYE_3491_MONOMER.

Genes: ECD_02756, MetaCyc_GIYE_1758_MONOMER, MetaCyc_GIYE_3802_MONOMER, MetaCyc_GIYE_2022_MONOMER, MetaCyc_GIYE_2777_MONOMER, ECD_00310, ECD_01215, ECD_01436, ECD_03444, ECD_02344, MetaCyc_GIYE_318_MONOMER, MetaCyc_GIYE_1469_MONOMER, ECD_00113, ECD_00079, ECD_00080, ECD_03554, ECD_03555, ECD_03646, ECD_03647, ECD_00114, ECD_00115, MetaCyc_GIYE_906_MONOMER, MetaCyc_GIYE_113_MONOMER, ECD_01645, ECD_01825, ECD_02410, ECD_01671, MetaCyc_GIYE_1662_MONOMER, MetaCyc_GIYE_1841_MONOMER, ECD_02624, MetaCyc_GIYE_2171_MONOMER, MetaCyc_GIYE_2638_MONOMER, ECD_00708, ECD_03470, ECD_04271, MetaCyc_GIYE_3491_MONOMER, MetaCyc_GIYE_715_MONOMER, MetaCyc_GIYE_4329_MONOMER, ECD_01371, ECD_01748, MetaCyc_GIYE_1404_MONOMER, MetaCyc_GIYE_1764_MONOMER, ECD_03804, MetaCyc_GIYE_3840_MONOMER, ECD_01692, ECD_03801, ECD_03810, ECD_04100, MetaCyc_GIYE_1708_MONOMER, MetaCyc_GIYE_3837_MONOMER, MetaCyc_GIYE_3846_MONOMER, MetaCyc_GIYE_4152_MONOMER, ECD_01097, ECD_01590, ECD_02317, ECD_03897, MetaCyc_GIYE_3945_MONOMER, ECD_00645, MetaCyc_GIYE_645_MONOMER, ECD_02298, MetaCyc_GIYE_2297_MONOMER, ECD_01749, ECD_01005, ECD_00685, ECD_00686, ECD_02757, MetaCyc_GIYE_2778_MONOMER, ECD_02565, ECD_03566, ECD_01703, ECD_02566, ECD_02733, ECD_03605, MetaCyc_GIYE_1719_MONOMER, MetaCyc_GIYE_2582_MONOMER, MetaCyc_GIYE_2754_MONOMER, MetaCyc_GIYE_3626_MONOMER, ECD_03255, ECD_03841, MetaCyc_GIYE_3275_MONOMER, ECD_03941, MetaCyc_GIYE_3989_MONOMER, ECD_03463, MetaCyc_GIYE_3109_MONOMER, ECD_00790, ECD_00907, ECD_02981, ECD_03836, ECD_01349, MetaCyc_GIYE_1382_MONOMER, MetaCyc_GIYE_3800_MONOMER, MetaCyc_GIYE_276_MONOMER, MetaCyc_GIYE_2779_MONOMER